One subsystem of AGORA2 Moraxella bovoculi 237, a genome-scale metabolic model of Moraxella bovoculi 237, version 2.01: 12 reactions and 9 genes.
Reactions are grouped by the subsystem they have in other AGORA2 strains.

- ATP + NAD+ => ADP + H+ + NADP+ in the cytoplasm. NAD Kinase (EC 2.7.1.23), encoded by MBO_RS06800.
- dTTP + NAD+ => dTDP + H+ + NADP+ in the cytoplasm. NAD kinase (dTTP) (EC 2.7.1.23), encoded by MBO_RS06800.
- ATP + H+ + NMN => NAD+ + Diphosphate in the cytoplasm. nicotinamide-nucleotide adenylyltransferase (EC 2.7.7.1, 2.7.7.18), encoded by MBO_RS09570 or MBO_RS06010.
- ADP + H+ + NMN => ATP + N-Ribosylnicotinamide in the cytoplasm. NMN phosphatase (EC 3.1.3.2), encoded by MBO_RS06010.
- H2O + Nicotinamide => Nicotinate + Ammonium in the cytoplasm. nicotinamidase (EC 3.5.1.19), encoded by MBO_RS07030.
- H+ + Nicotinate + 5-Phospho-alpha-D-ribose 1-diphosphate => Nicotinate D-ribonucleotide + Diphosphate in the cytoplasm. NAPRTase (EC 2.4.2.11), encoded by MBO_RS00735.
- ATP + H+ + Nicotinate D-ribonucleotide => Deamino-NAD+ + Diphosphate in the cytoplasm. Nicotinate-Nucleotide Adenylyltransferase (EC 2.7.7.1, 2.7.7.18), encoded by MBO_RS04070.
- ATP + Deamino-NAD+ + Ammonium => AMP + H+ + NAD+ + Diphosphate in the cytoplasm. NAD synthase (nh3) (EC 6.3.1.5, 6.3.5.1), encoded by MBO_RS07765.
- ATP + Deamino-NAD+ + L-glutamine + H2O => AMP + L-glutamate + H+ + NAD+ + Diphosphate in the cytoplasm. NAD Synthase (Glutamine-Hydrolysing) (EC 6.3.5.1), encoded by MBO_RS07765.
- 5,6-Dimethylbenzimidazole + Nicotinate D-ribonucleotide => N1-(5-Phospho-alpha-D-ribosyl)-5,6-dimethylbenzimidazole + H+ + Nicotinate in the cytoplasm. Nicotinate-nucleotide dimethylbenzimidazole phosphoribosyltransferase (EC 2.4.2.21), no gene assigned.
- H2O + Nicotinate D-ribonucleotide => Nicotinate D-ribonucleoside + phosphate in the cytoplasm. Nicotinate D-Ribonucleotide Phosphohydrolase (EC 3.1.3.-, 3.1.3.5), encoded by MBO_RS05495.
- NAD+ + NADPH <=> NADH + NADP+ in the cytoplasm. NAD(P) transhydrogenase (B-specific) (EC 1.6.1.1), encoded by MBO_RS02590.

Genes: MBO_RS06800, MBO_RS07765, MBO_RS00735, MBO_RS09570, MBO_RS06010, MBO_RS07030, MBO_RS04070, MBO_RS05495, MBO_RS02590

Subsystem: NAD metabolism